One subsystem of LPL_RA9 (Devlin-Moyer/macaw), a genome-scale metabolic model of Lactiplantibacillus plantarum WCFS1: 3 reactions and 2 genes.

1. isopentenyl pyrophosphate isomerase;isopentenyl diphosphate isomerase;IPP isomerase;isopentenyl-diphosphate delta-isomerase;isopentenyl-diphosphate Delta-isomerase, EC 5.3.3.2
   isopentenyl diphosphate ⇌ dimethylallyl diphosphate  (system)
   Genes: lp_1732

2. dimethylallyltranstransferase;geranyl diphosphate synthase;geranylpyrophosphate synthase;geranyl pyrophosphate synthase;dimethylallyltransferase, EC 2.5.1.1
   dimethylallyl diphosphate + isopentenyl diphosphate ⇌ geranyl diphosphate + diphosphate  (system)
   Genes: lp_1602

3. omega,E,E-farnesyl diphosphate synthase;farnesyl pyrophosphate synthase, EC 2.5.1.10
   isopentenyl diphosphate + geranyl diphosphate → (2E,6E)-farnesyl diphosphate + diphosphate  (system)
   Genes: lp_1602

Genes: lp_1732, lp_1602

Subsystem: bisabolene biosynthesis (engineered)